16bestgem Ectocarpus sp6 SP: diacylglycerol and triacylglycerol biosynthesis
Organism: Ectocarpus
6 reactions and 63 genes.

1. stearoyl-glycerol-3-phosphate O-acyltransferase
   an acyl-CoA + sn-glycerol 3-phosphate => a 2-lysophosphatidate + CoA  (cytosol)
   Genes: (Ecto_sp6_S_contig12_1992_1) or (Ecto_sp6_S_contig68_15662_1) or (Ecto_sp6_S_contig145_3824_1) or (Ecto_sp6_S_contig29_8576_1) or (Ecto_sp6_S_contig176_5058_1 and Ecto_sp6_S_contig7_16070_1) or (Ecto_sp6_S_contig144_3795_1) or (Ecto_sp6_S_contig95_18584_1) or (Ecto_sp6_S_contig122_2313_1) or (Ecto_sp6_S_contig176_5058_1 and Ecto_sp6_S_contig7_16070_1 and Ecto_sp6_S_contig144_3795_1 and Ecto_sp6_S_contig95_18584_1) or (Ecto_sp6_S_contig50_13438_1)

2. 1-acylglycerol-3-phosphate O-acyltransferase
   an acyl-CoA + a 2-lysophosphatidate => a phosphatidate + CoA  (cytosol)
   Genes: (Ecto_sp6_S_contig13_2766_1) or (Ecto_sp6_S_contig223_7010_1 and Ecto_sp6_S_contig148_3890_1) or (Ecto_sp6_S_contig23_7208_1) or (Ecto_sp6_S_contig1_100_1) or (Ecto_sp6_S_contig29_8618_1) or (Ecto_sp6_S_contig40_11729_1 and Ecto_sp6_S_contig40_11730_1) or (Ecto_sp6_S_contig106_1034_1) or (Ecto_sp6_S_contig35_10464_1) or (Ecto_sp6_S_contig20_6287_1) or (Ecto_sp6_S_contig8_17036_1) or (Ecto_sp6_S_contig40_11745_1) or (Ecto_sp6_S_contig51_13597_1) or (Ecto_sp6_S_contig115_1725_1) or (Ecto_sp6_S_contig18_5301_1 and Ecto_sp6_S_contig11_1388_1 and Ecto_sp6_S_contig11_1389_1 and Ecto_sp6_S_contig273_8306_1) or (Ecto_sp6_S_contig29_8619_1 and Ecto_sp6_S_contig51_13597_1 and Ecto_sp6_S_contig29_8618_1) or (Ecto_sp6_S_contig40_11730_1) or (Ecto_sp6_S_contig131_2956_1) or (Ecto_sp6_S_contig29_8619_1) or (Ecto_sp6_S_contig33_10020_1) or (Ecto_sp6_S_contig11_1415_1) or (Ecto_sp6_S_contig21_6655_1)

3. 3-sn-phosphatidate phosphohydrolase
   a phosphatidate + H2O => a 1,2-diacyl-sn-glycerol + phosphate  (cytosol)
   Genes: (Ecto_sp6_S_contig76_16675_1) or (Ecto_sp6_S_contig18_5250_1) or (Ecto_sp6_S_contig37_10711_1) or (Ecto_sp6_S_contig83_17544_1) or (Ecto_sp6_S_contig12_2113_1) or (Ecto_sp6_S_contig22_6775_1) or (Ecto_sp6_S_contig101_801_1) or (Ecto_sp6_S_contig101_801_1 and Ecto_sp6_S_contig22_6775_1)

4. diacylglycerol O-acyltransferase
   an acyl-CoA + a 1,2-diacyl-sn-glycerol => a triacyl-sn-glycerol + CoA  (cytosol)
   Genes: (Ecto_sp6_S_contig261_8063_1) or (Ecto_sp6_S_contig132_2989_1) or (Ecto_sp6_S_contig110_1501_1) or (Ecto_sp6_S_contig27_8136_1) or (Ecto_sp6_S_contig66_15510_1) or (Ecto_sp6_S_contig1_215_1) or (Ecto_sp6_S_contig44_12411_1 and Ecto_sp6_S_contig44_12410_1) or (Ecto_sp6_S_contig50_13427_1) or (Ecto_sp6_S_contig36_10597_1) or (Ecto_sp6_S_contig40_11725_1) or (Ecto_sp6_S_contig4_11469_1) or (Ecto_sp6_S_contig250_7799_1) or (Ecto_sp6_S_contig27_8137_1)

5. diacylglycerol kinase (CTP dependent)
   CTP + a 1,2-diacyl-sn-glycerol => CDP + a phosphatidate + H+  (cytosol)
   Genes: (Ecto_sp6_S_contig9_18019_1) or (Ecto_sp6_S_contig20_6321_1)

6. RXN-1641
   a phosphatidylcholine + a 1,2-diacyl-sn-glycerol => a triacyl-sn-glycerol + a 2-lysophosphatidylcholine  (cytosol)
   Genes: (Ecto_sp6_S_contig28_8409_1) or (Ecto_sp6_S_contig4_11560_1) or (Ecto_sp6_S_contig4_11558_1 and Ecto_sp6_S_contig4_11559_1 and Ecto_sp6_S_contig43_12253_1 and Ecto_sp6_S_contig4_11560_1) or (Ecto_sp6_S_contig4_11559_1) or (Ecto_sp6_S_contig4_11558_1) or (Ecto_sp6_S_contig4_11558_1 and Ecto_sp6_S_contig4_11559_1) or (Ecto_sp6_S_contig22_6921_1)